Murein Biosynthesis in an organism or community that the file does not name
Subsystem of 978 (emmaatlls/git_repository_emma), a genome-scale metabolic model of an organism or community that the file does not name. It holds 11 reactions and 7 genes.
The model file names no subsystems; reactions are grouped by the subsystem or pathway that their identifiers have in BiGG, VMH, KEGG or MetaCyc, so a group may be only a fragment of its pathway.

1. Murein D,D-carboxypeptidase (murein5p3p) (periplasm), EC 3.4.16.4
   H2O + Two linked disacharide pentapeptide and tripeptide murein units (uncrosslinked, middle of chain) → D-Alanine + Two linked disacharide tetrapeptide and tripeptide murein units (uncrosslinked, middle of chain)  (periplasm)
   Genes: JMOCGI_00335 or JMOCGI_00341

2. Murein L,D-carboxypeptidase (murein4p3p) (periplasm), EC 3.4.17.13
   H2O + Two linked disacharide tetrapeptide and tripeptide murein units (uncrosslinked, middle of chain) → D-Alanine + Two linked disacharide tripeptide murein units (uncrosslinked, middle of chain)  (periplasm)

3. Murein polymerizing transglycosylase
   2 Undecaprenyl-diphospho-N-acetylmuramoyl-(N-acetylglucosamine)-L-ala-D-glu-meso-2,6-diaminopimeloyl-D-ala-D-ala [cytosol] → 2 H+ [cytosol] + Two linked disacharide pentapeptide murein units (uncrosslinked, middle of chain) [periplasm] + 2 Undecaprenyl diphosphate [cytosol]
   Genes: JMOCGI_02607 or JMOCGI_04622 or (JMOCGI_02615 and JMOCGI_04622)

4. Murein crosslinking transpeptidase 1A:(A2pm->D-ala) (periplasm)
   Two linked disacharide pentapeptide murein units (uncrosslinked, middle of chain) → D-Alanine + Two disacharide linked murein units, pentapeptide crosslinked tetrapeptide (A2pm->D-ala) (middle of chain)  (periplasm)
   Genes: JMOCGI_02659 or JMOCGI_04198

5. Murein D,D-carboxypeptidase (murein5px4p) (periplasm), EC 3.4.16.4
   H2O + Two disacharide linked murein units, pentapeptide crosslinked tetrapeptide (A2pm->D-ala) (middle of chain) → D-Alanine + Two disacharide linked murein units, tetrapeptide corsslinked tetrapeptide (A2pm->D-ala) (middle of chain)  (periplasm)
   Genes: JMOCGI_00335 or JMOCGI_00341

6. Murein crosslinking transpeptidase 1B:(A2pm->A2pm) (periplasm)
   Two linked disacharide pentapeptide murein units (uncrosslinked, middle of chain) → D-Alanyl-D-alanine + Two disacharide linked murein units, pentapeptide corsslinked tripeptide (A2pm->A2pm) (middle of chain)  (periplasm)
   Genes: JMOCGI_02659 or JMOCGI_04198

7. Murein D,D-carboxypeptidase (murein5p5p) (periplasm), EC 3.4.16.4
   H2O + Two linked disacharide pentapeptide murein units (uncrosslinked, middle of chain) → D-Alanine + Two linked disacharide pentapeptide and tetrapeptide murein units (uncrosslinked, middle of chain)  (periplasm)
   Genes: JMOCGI_00335 or JMOCGI_00341

8. Murein D,D-carboxypeptidase (murein5p4p) (periplasm), EC 3.4.16.4
   H2O + Two linked disacharide pentapeptide and tetrapeptide murein units (uncrosslinked, middle of chain) → D-Alanine + Two linked disacharide tetrapeptide murein units (uncrosslinked, middle of chain)  (periplasm)
   Genes: JMOCGI_00335 or JMOCGI_00341

9. Murein polymerizing transglycosylase 2 (three linked units)
   Two linked disacharide pentapeptide murein units (uncrosslinked, middle of chain) [periplasm] + Undecaprenyl-diphospho-N-acetylmuramoyl-(N-acetylglucosamine)-L-ala-D-glu-meso-2,6-diaminopimeloyl-D-ala-D-ala [cytosol] → H+ [cytosol] + Three linked disacharide pentapeptide murein units (uncrosslinked, middle of chain) [periplasm] + Undecaprenyl diphosphate [cytosol]
   Genes: JMOCGI_04622 or (JMOCGI_02615 and JMOCGI_04622)

10. Murein crosslinking transpeptidase 1A:(A2pm->D-ala) (periplasm)
   Three linked disacharide pentapeptide murein units (uncrosslinked, middle of chain) → 2 D-Alanine + Three disacharide linked murein units (pentapeptide crosslinked tetrapeptide (A2pm->D-ala) tetrapeptide corsslinked tetrapeptide (A2pm->D-ala)) (middle of chain)  (periplasm)
   Genes: JMOCGI_02659 or JMOCGI_04198

11. Murein D,D-carboxypeptidase (murein5px4px4p) (periplasm), EC 3.4.16.4
   H2O + Three disacharide linked murein units (pentapeptide crosslinked tetrapeptide (A2pm->D-ala) tetrapeptide corsslinked tetrapeptide (A2pm->D-ala)) (middle of chain) → D-Alanine + Three disacharide linked murein units (tetrapeptide crosslinked tetrapeptide (A2pm->D-ala) & tetrapeptide corsslinked tetrapeptide (A2pm->D-ala)) (middle of chain)  (periplasm)
   Genes: JMOCGI_00335 or JMOCGI_00341